Lactobacillus casei strain GCRL 163 (Tjmoutinho/Lactobacillus): Citrate cycle (TCA cycle)
Organism: Lacticaseibacillus casei
3 reactions and 2 genes.
The model file names no subsystems; reactions are grouped by the subsystem or pathway that their identifiers have in BiGG, VMH, KEGG or MetaCyc, so a group may be only a fragment of its pathway.

- L-Malate <=> H2O + Fumarate in the cytosol. (S)-malate hydro-lyase (fumarate-forming) (EC 4.2.1.2), encoded by 1582__SBML_DOTXSBML_DOT__peg_._2978.
- Lipoamide + 3-Carboxy-1-hydroxypropyl-ThPP <=> TPP + S-Succinyldihydrolipoamide in the cytosol. 3-Carboxy-1-hydroxypropyl-ThPP:lipoamde (EC 1.2.4.2), encoded by 1582__SBML_DOTXSBML_DOT__peg_._314.
- 2-Oxoglutarate + TPP + H+ => CO2 + 3-Carboxy-1-hydroxypropyl-ThPP in the cytosol. 2-Oxoglutarate:Thiamin diphosphate 2-oxidoreductase(decarboxylating (EC 1.2.4.2), encoded by 1582__SBML_DOTXSBML_DOT__peg_._314.